One subsystem of 28118.6 (emmamglass/PATHGENN), a genome-scale metabolic model of Odoribacter splanchnicus: 14 reactions and 14 genes.
The model file names no subsystems; reactions are grouped by the subsystem or pathway that their identifiers have in BiGG, VMH, KEGG or MetaCyc, so a group may be only a fragment of its pathway.
Gene identifiers with a prefix, such as osp:Odosp_2907, appear to be sequence matches in KEGG and can belong to other species.

- 2 Pyruvate + H+ -> ALCTT + CO2 in the cytosol. Acetolactate Synthase (EC 2.2.1.6), encoded by osp:Odosp_2907 or osp:Odosp_2906.
- NADPH + H+ + ALCTT <-> 2,3-Dihydroxy-isovalerate + NADP in the cytosol. 2,3-Dihydroxy-3-Methylbutanoate:Nadp+ Oxidoreductase (Isomerizing) (EC 1.1.1.86), encoded by osp:Odosp_2905.
- 2,3-Dihydroxy-isovalerate -> H2O + 3-Methyl-2-oxobutanoate in the cytosol. 2,3-Dihydroxy-3-methylbutanoate hydro-lyase (EC 4.2.1.9), encoded by osp:Odosp_2908.
- H2O + 3-Methyl-2-oxobutanoate + 5-10-Methylenetetrahydrofolate <-> Tetrahydrofolate + 2-Dehydropantoate in the cytosol. 3-CH3-2-OXOBUTANOATE-OH-CH3-XFER-RXN (EC 2.1.2.11), encoded by osp:Odosp_0507.
- Pantoate + NADP <-> 2-Dehydropantoate + NADPH + H+ in the cytosol. (R)-Pantoate:NADP+ 2-oxidoreductase (EC 1.1.1.169), encoded by osp:Odosp_1459 or sdz:Asd1617_00381.
- Pantetheine + ATP <-> Phosphopantetheine + ADP + H+ in the cytosol. ATP:pantothenate 4'-phosphotransferase (EC 2.7.1.33, 2.7.1.34), encoded by osp:Odosp_3340.
- H2O + ACP <-> apo-ACP + 2 H+ + Phosphopantetheine in the cytosol. [Acyl-carrier-protein] 4'-pantetheine-phosphohydrolase (EC 3.1.4.14), encoded by osp:Odosp_1306.
- ATP + Phosphopantetheine -> Dephospho-CoA + PPi in the cytosol. Pantetheine-Phosphate Adenylyltransferase (EC 2.7.7.3), encoded by osp:Odosp_1621.
- ATP + Dephospho-CoA -> ADP + CoA + H+ in the cytosol. Dephospho-Coa Kinase (EC 2.7.1.24), encoded by pdt:Prede_1602 or osp:Odosp_3560.
- CoA + apo-ACP <-> Adenosine 3-5-bisphosphate + ACP in the cytosol. CoA:apo-[acyl-carrier-protein] pantetheinephosphotransferase (EC 2.7.8.-, 2.7.8.7), encoded by osp:Odosp_2865.
- ATP + PAN <-> ADP + H+ + 4-phosphopantothenate in the cytosol. ATP:pantothenate 4'-phosphotransferase (EC 2.7.1.33), encoded by osp:Odosp_3340.
- 4-phosphopantothenate + L-Cysteine + CTP -> PPi + CMP + 2 H+ + (R)-4'-Phosphopantothenoyl-L-cysteine in the cytosol. (R)-4'-Phosphopantothenate:L-Cysteine Ligase (EC 6.3.2.5), encoded by osp:Odosp_3229.
- (R)-4'-Phosphopantothenoyl-L-cysteine + H+ -> Phosphopantetheine + CO2 in the cytosol. N-[(R)-4'-Phosphopantothenoyl]-L-cysteine carboxy-lyase (EC 4.1.1.36), encoded by osp:Odosp_3229.
- N-Pantothenoylcysteine + ATP <-> ADP + H+ + (R)-4'-Phosphopantothenoyl-L-cysteine in the cytosol. ATP:pantothenate 4'-phosphotransferase (EC 2.7.1.33), encoded by osp:Odosp_3340.

Genes: osp:Odosp_2907, osp:Odosp_2906, osp:Odosp_3229, osp:Odosp_1306, osp:Odosp_1459, sdz:Asd1617_00381, osp:Odosp_2865, osp:Odosp_0507, osp:Odosp_1621, osp:Odosp_2905, pdt:Prede_1602, osp:Odosp_3560, osp:Odosp_3340, osp:Odosp_2908

Subsystem: Pantothenate and CoA biosynthesis